Glycerophospholipid metabolism in Homo sapiens
Subsystem of NCI_H226 (SysBioChalmers/EnzymeConstrained_humanModels), a genome-scale metabolic model of Homo sapiens. It holds 92 reactions and 73 genes.

- ATP + glycerol -> ADP + H+ + sn-glycerol-3-phosphate in the mitochondria. HMR_0448 (EC 2.7.1.30), encoded by GK5 or GK. PMID 6316940.
- acyl-CoA-CL pool + sn-glycerol-3-phosphate -> 1-acylglycerol-3P-CL pool + CoA in the mitochondria. HMR_0579 (EC 2.3.1.15), encoded by GPAM or GPAT4. PMID 12573444, 17170135, 17389595.
- 1-acylglycerol-3P-CL pool + acyl-CoA-CL pool -> CoA + phosphatidate-CL pool in the mitochondria. HMR_0580 (EC 2.3.1.51), encoded by ABHD5 or AGPAT4 or MBOAT2 or AGPAT5 or AGPAT3 or AGPAT2 or LCLAT1 or AGPAT1. PMID 16620771.
- CTP + H+ + phosphatidate-CL pool -> CDP-diacylglycerol-CL pool + PPi in the mitochondria. HMR_0581 (EC 2.7.7.41), encoded by CDS2. PMID 1330695, 9115637.
- CDP-diacylglycerol-CL pool + sn-glycerol-3-phosphate -> CMP + PGP-CL pool in the mitochondria. CDP-Diacylglycerol-Glycerol-3-Phosphate 3-Phosphatidyltransferase (EC 2.7.8.5), encoded by PGS1. PMID 10799718, 12531542, 566612.
- H2O + PGP-CL pool -> PG-CL pool + Pi in the mitochondria. HMR_0584 (EC 3.1.3.27), no gene assigned. PMID 10799718, 12531542, 566612.
- CDP-diacylglycerol-CL pool + PG-CL pool -> CL pool + CMP in the mitochondria. CDP-Diacylglycerol:Phosphatidylglycerol 3-Phosphatidyltransferase (EC 2.7.8.-), encoded by CRLS1. PMID 10799718, 12531542, 1550861, 566612, 7833797.
- ATP + glycerol -> ADP + H+ + sn-glycerol-3-phosphate in the cytosol. HMR_0450 (EC 2.7.1.30), encoded by GK5 or GK. PMID 15845384, 6316940.
- sn-glycerol-3-phosphate [cytosol] + ubiquinone [mitochondria] -> DHAP [cytosol] + ubiquinol [mitochondria]. HMR_0483 (EC 1.1.5.3), encoded by GPD2. PMID 11955283, 2115809, 2923620, 3338458, 340460, 8401296, 8549872, 8579375, 9171333, 9244403, 9559543.
- DHAP + H+ + NADH -> NAD+ + sn-glycerol-3-phosphate in the cytosol. HMR_0479 (EC 1.1.1.8), encoded by GPD1L. PMID 17045662, 7772607.
- FAD + sn-glycerol-3-phosphate -> DHAP + FADH2 in the cytosol. HMR_0482 (EC 1.1.5.3), encoded by GPD2.
- CDP-diacylglycerol-LD-PI pool + sn-glycerol-3-phosphate -> CMP + H+ + PGP-CL pool in the cytosol. Phosphatidyl-CMP: Glycerophosphate Phosphatidyltransferase (EC 2.7.8.11), encoded by PGS1. PMID 10799718.
- H2O + PGP-CL pool -> Pi + PG-CL pool in the cytosol. Phosphatidylglycerol Phosphate Phosphatase (Homo Sapiens) (EC 3.1.3.27), encoded by PTPMT1. PMID 10799718.
- CDP-diacylglycerol-LD-PI pool + PG-CL pool -> CL pool + CMP + H+ in the cytosol. Cardiolipin Synthase (Homo Sapiens) (EC 2.3.1.21), encoded by CRLS1. PMID 10799718.
- DHAP + H+ + NADH -> NAD+ + sn-glycerol-3-phosphate in the peroxisome. HMR_0481 (EC 1.1.1.8), encoded by GPD1L. PMID 17045662, 7772607.
- 1-acylglycerol-3P-LD-PC pool + acyl-CoA-LD-PC pool -> CoA + phosphatidate-LD-PC pool in the cytosol. HMR_0589 (EC 2.3.1.51), encoded by ABHD5 or AGPAT4 or MBOAT2 or AGPAT5 or AGPAT3 or AGPAT2 or LCLAT1 or AGPAT1. PMID 16620771.
- H2O + phosphatidate-LD-PC pool -> 1,2-diacylglycerol-LD-PC pool + Pi in the cytosol. Phosphatidate Phosphatase (EC 3.1.3.4), encoded by PLPP1 or LPIN2 or PLPPR2 or PLPPR3 or LPIN3 or LPIN1 or PLPP2 or PLPP5 or PLPP3 or PLPP4. PMID 8403799, 9370313.
- 1,2-diacylglycerol-LD-PC pool + CDP-choline + H+ -> CMP + PC-LD pool in the cytosol. Diacylglycerol Cholinephosphotransferase (EC 2.7.8.2), encoded by CHPT1 or CEPT1. PMID 3029085, 6295501.
- PC-LD pool + serine -> choline + PS-LD pool in the cytosol. HMR_0623 (EC 2.7.8.29), encoded by PTDSS1. PMID 10718344, 10600531.
- ATP + choline -> ADP + H+ + phosphocholine in the cytosol. HMR_0636 (EC 2.7.1.32), encoded by CHKB or CHKA. PMID 11964179, 1618328, 199433, 9370318.
- CTP + H+ + phosphocholine -> CDP-choline + PPi in the cytosol. HMR_0638 (EC 2.7.7.15), encoded by PCYT1A. PMID 10480912, 2557076, 8385107, 9593753.
- 1,2-diacylglycerol-bile-PC pool + CDP-choline + H+ -> bile-PC pool + CMP in the cytosol. HMR_0468 (EC 2.7.8.2), encoded by CHPT1 or CEPT1. PMID 3029085, 6295501.
- H+ + PS-LD pool -> CO2 + PE-LD pool in the cytosol. HMR_0627 (EC 4.1.1.65), encoded by PISD.
- PE-LD pool + serine -> ethanolamine + PS-LD pool in the cytosol. HMR_0622 (EC 2.7.8.29), encoded by PTDSS2. PMID 15052332.
- ATP + ethanolamine -> ADP + ethanolamine-phosphate + H+ in the cytosol. HMR_0648 (EC 2.7.1.82), encoded by CHKB or CHKA or ETNK1 or ETNK2. PMID 216713, 9370318.
- CTP + ethanolamine-phosphate + H+ -> CDP-ethanolamine + PPi in the cytosol. HMR_0651 (EC 2.7.7.14), encoded by PCYT2. PMID 8385107.
- 1,2-diacylglycerol-LD-PE pool + CDP-ethanolamine -> CMP + PE-LD pool in the cytosol. Ethanolaminephosphotransferase (EC 2.7.8.1), encoded by CEPT1 or SELENOI. PMID 17132865.
- H2O + PE-LD pool -> ethanolamine + phosphatidate-LD-PE pool in the cytosol. Phospholipase D (EC 3.1.4.4), encoded by PLD1 or PLD3 or PLD2. PMID 1869526.
- H2O + phosphatidate-LD-PE pool -> 1,2-diacylglycerol-LD-PE pool + Pi in the cytosol. Phosphatidate Phosphatase (EC 3.1.3.4), encoded by PLPP1 or LPIN2 or PLPPR2 or PLPPR3 or LPIN3 or LPIN1 or PLPP2 or PLPP5 or PLPP3 or PLPP4. PMID 8403799, 9370313.
- H2O + PE-LD pool -> 1-acyl-PE pool + fatty acid-LD-PE pool in the cytosol. HMR_0643 (EC 3.1.1.4), encoded by PLA2G4C or PLA2G12A or JMJD7-PLA2G4B or PLAAT3 or PLA2G6 or PLA2G4B.
- 1-acyl-PE pool + acyl-CoA-LD-PE pool -> CoA + PE-LD pool in the cytosol. HMR_0644 (EC 2.3.1.23), encoded by LPCAT2 or LPCAT3 or LPCAT1 or LPCAT4.
- PE-LD pool + SAM -> PE-NME-LD pool + SAH in the cytosol. S-Adenosyl-L-Methionine:Phosphatidylethanolamine N-Methyltransferase (EC 2.1.1.17), encoded by PEMT.
- PE-NME-LD pool + SAM -> H+ + PPE-NME2-LD pool + SAH in the cytosol. S-Adenosyl-L-Methionine:Phosphatidyl-N-Methylethanolamine N-Methyltransferase (EC 2.1.1.17), encoded by PEMT. PMID 12431977.
- H+ + PPE-NME2-LD pool + SAM -> PC-LD pool + SAH in the cytosol. S-Adenosyl-L-Methionine:Phosphatidyl-N-Dimethylethanolamine N-Methyltransferase (EC 2.1.1.17), encoded by PEMT. PMID 12431977.
- H2O + PC-LD pool -> choline + phosphatidate-LD-PC pool in the cytosol. Phospholipase D (EC 3.1.4.4), encoded by PLD1 or PLD3 or PLD2 or PLD6. PMID 10425394, 10818442, 1869526.
- H2O + PC-LD pool -> 2-lysolecithin pool + fatty acid-LD-PC pool in the cytosol. HMR_0630 (EC 3.1.1.4), encoded by PLA2G4C or PLA2G12A or JMJD7-PLA2G4B or PLAAT3 or PLA2G6 or PLA2G4B. PMID 11275266, 14744027, 7356635.
- 2-lysolecithin pool + acyl-CoA-LD-PC pool -> CoA + PC-LD pool in the cytosol. HMR_0632 (EC 2.3.1.23), encoded by LPCAT2 or LPCAT3 or LPCAT1 or LPCAT4.
- cholesterol + PC-LD pool -> 2-lysolecithin pool + cholesterol-ester pool in the cytosol. Phosphatidylcholine:Sterol O-Acyltransferase (EC 2.3.1.43), encoded by LCAT. PMID 4335615, 4340992, 9829992.
- 2-lysolecithin pool + H2O -> fatty acid-LD-PC pool + sn-glycerol-3-PC in the cytosol. HMR_0633 (EC 3.1.1.5), encoded by LYPLA2 or PNPLA6 or PLA2G15 or LYPLA1 or PNPLA8 or CLCF1.
- H2O + sn-glycerol-3-PC -> choline + H+ + sn-glycerol-3-phosphate in the cytosol. HMR_0635 (EC 3.1.4.2), encoded by GPCPD1.
- H2O + sn-glycerol-3-PC -> choline + H+ + Glycerol 2-Phosphate in the cytosol. Glycerophosphocholine Phosphodiesterase (EC 3.1.4.2), encoded by GPCPD1. PMID 182119, 3829393.
- 1-acyl-PE pool + H+ + H2O -> fatty acid-LD-PE pool + sn-glycerol-3-PE in the cytosol. HMR_0645 (EC 3.1.1.5), encoded by LYPLA2 or PNPLA6 or PLA2G15 or LYPLA1 or PNPLA8 or CLCF1.
- H2O + sn-glycerol-3-PE -> ethanolamine + H+ + sn-glycerol-3-phosphate in the cytosol. HMR_0646 (EC 3.1.4.2), encoded by GPCPD1.
- 1,2-diacylglycerol-LD-PS pool + CDP-ethanolamine -> CMP + H+ + PE-PS-LD pool in the cytosol. HMR_0615 (EC 2.7.8.1), encoded by CEPT1 or SELENOI. PMID 17132865.
- CO2 + PE-PS-LD pool -> PS-LD pool in the cytosol. HMR_0616 (EC 4.1.1.65), encoded by PISD. PMID 15052332, 6859873, 9211308.
- H2O + PS-LD pool -> phosphatidate-LD-PS pool + serine in the cytosol. HMR_0660 (EC 3.1.4.4), encoded by PLD1 or PLD3 or PLD2. PMID 11182251.
- H2O + phosphatidate-LD-PS pool -> 1,2-diacylglycerol-LD-PS pool + Pi in the cytosol. HMR_0599 (EC 3.1.3.4), encoded by PLPP1 or LPIN2 or PLPPR2 or PLPPR3 or LPIN3 or LPIN1 or PLPP2 or PLPP5 or PLPP3 or PLPP4. PMID 8403799, 9370313.
- 1-acylglycerol-3P-LD-PE pool + acyl-CoA-LD-PE pool -> CoA + phosphatidate-LD-PE pool in the cytosol. HMR_0590 (EC 2.3.1.51), encoded by ABHD5 or AGPAT4 or MBOAT2 or AGPAT5 or AGPAT3 or AGPAT2 or LCLAT1 or AGPAT1. PMID 16620771.
- 1-acylglycerol-3P-LD-PS pool + acyl-CoA-LD-PS pool -> CoA + phosphatidate-LD-PS pool in the cytosol. HMR_0591 (EC 2.3.1.51), encoded by ABHD5 or AGPAT4 or MBOAT2 or AGPAT5 or AGPAT3 or AGPAT2 or LCLAT1 or AGPAT1. PMID 16620771.
- 1-acylglycerol-3P-LD-PI pool + acyl-CoA-LD-PI pool -> CoA + phosphatidate-LD-PI pool in the cytosol. HMR_0592 (EC 2.3.1.51), encoded by ABHD5 or AGPAT4 or MBOAT2 or AGPAT5 or AGPAT3 or AGPAT2 or LCLAT1 or AGPAT1. PMID 16620771.
- H2O + phosphatidate-LD-PI pool -> 1,2-diacylglycerol-LD-PI pool + Pi in the cytosol. HMR_0600 (EC 3.1.3.4), encoded by PLPP1 or LPIN2 or PLPPR2 or PLPPR3 or LPIN3 or LPIN1 or PLPP2 or PLPP5 or PLPP3 or PLPP4. PMID 8403799, 9370313.
- CDP-diacylglycerol-LD-PI pool + PPi <-> CTP + phosphatidate-LD-PI pool in the cytosol. HMR_0607 (EC 2.7.7.41), encoded by CDS2. PMID 1330695, 9370329.
- 1-acylglycerol-3P-LD-SM pool + acyl-CoA-LD-SM pool -> CoA + phosphatidate-LD-SM pool in the cytosol. 1-Acylglycerol-3-Phosphate O-Acyltransferase (EC 2.3.1.51), encoded by ABHD5 or AGPAT4 or MBOAT2 or AGPAT5 or AGPAT3 or AGPAT2 or LCLAT1 or AGPAT1. PMID 16620771.
- H2O + phosphatidate-LD-SM pool -> 1,2-diacylglycerol-LD-SM pool + Pi in the cytosol. Phosphatidate Phosphatase (EC 3.1.3.4), encoded by PLPP1 or LPIN2 or PLPPR2 or PLPPR3 or LPIN3 or LPIN1 or PLPP2 or PLPP5 or PLPP3 or PLPP4. PMID 8403799, 9370313.
- 1-acylglycerol-3P-bile-PC pool + acyl-CoA-bile-PC pool -> CoA + phosphatidate-bile-PC pool in the cytosol. HMR_0594 (EC 2.3.1.51), encoded by ABHD5 or AGPAT4 or MBOAT2 or AGPAT5 or AGPAT3 or AGPAT2 or LCLAT1 or AGPAT1. PMID 16620771.
- H2O + phosphatidate-bile-PC pool -> 1,2-diacylglycerol-bile-PC pool + Pi in the cytosol. HMR_0602 (EC 3.1.3.4), encoded by PLPP1 or LPIN2 or PLPPR2 or PLPPR3 or LPIN3 or LPIN1 or PLPP2 or PLPP5 or PLPP3 or PLPP4. PMID 15258914, 17463059.
- CDP-diacylglycerol-LD-PI pool + inositol -> CMP + H+ + PI pool in the cytosol. HMR_0610 (EC 2.7.8.11), encoded by CDIPT. PMID 9370331.
- H2O + PI pool -> H+ + R Total 2 Position + 1-Palmitoylglycerophosphoinositol in the cytosol. Formation of 1-Palmitoylglycerophosphoinositol by Phospholipase A2 (EC 3.1.1.4), encoded by PLA2G12A or PLA2G6 or PLA2G4B. PMID 1464738.
- H2O + PI pool -> H+ + R Total 2 Position + 1-Arachidonoylglycerophosphoinositol in the cytosol. Formation of 1-Arachidonoylglycerophosphoinositol by Phospholipase A2 (EC 3.1.1.4), encoded by PLA2G12A or PLA2G6 or PLA2G4B. PMID 1464738.
- CDP-diacylglycerol-LD-PI pool + inositol -> CMP + H+ + PI pool in the endoplasmic reticulum. HMR_0613 (EC 2.7.8.11), encoded by CDIPT. PMID 9370331.
- 1-acylglycerol-3P-LD-TG1 pool + NADP+ <-> acylglycerone-phosphate + H+ + NADPH in the cytosol. HMR_7591 (EC 1.1.1.2), encoded by AKR1A1. PMID 7669785.
- acylglycerone-phosphate + hexadecanol -> alkyl-glycerone-3-phosphate + palmitate in the peroxisome. HMR_7594 (EC 2.5.1.26), encoded by AGPS.
- alkyl-glycerone-3-phosphate + fatty acid-LD-TG2 pool -> 2-acyl-1-alkyl-sn-glycero-3-phosphate + H2O in the cytosol. HMR_7597, no gene assigned.
- 1-alkyl-2-acylglycerophosphoethanolamine + H+ + NADPH + O2 -> 2 H2O + NADP+ + O-1-alk-1-enyl-2-acyl-sn-glycero-3-phosphoethanolamine in the cytosol. HMR_7601 (EC 1.14.99.19), no gene assigned.
- ATP + glycerone -> ADP + DHAP + H+ in the extracellular. ATP:Glycerone Phosphotransferase (EC 2.7.1.29), encoded by TKFC.
- acetylcholine + H2O -> acetate + choline + H+ in the extracellular. HMR_8421 (EC 3.1.1.7, 3.1.1.8), encoded by ACHE.
- H2O + PC-LD pool -> choline + phosphatidate-LD-PC pool in the Golgi apparatus. HMR_8523 (EC 3.1.4.4), encoded by PLD1 or PLD3 or PLD2.
- 1,2-diacylglycerol-LD-TAG pool + ATP <-> ADP + H+ + phosphatidate-LD-TAG pool in the nucleus. Diacylglycerol Phosphate Kinase (Homo Sapiens) (EC 2.7.1.107), encoded by DGKZ.
- PE-LD pool + 3 SAM -> 3 H+ + PC-LD pool + 3 SAH in the endoplasmic reticulum. Phosphatidylethanolamine N-Methyltransferase (EC 2.1.1.17), encoded by PEMT. PMID 9989271.
- H2O + PC-LD pool -> choline + phosphatidate-LD-PC pool in the endoplasmic reticulum. HMR_8525 (EC 3.1.4.4), encoded by PLD1 or PLD3 or PLD2.
- H+ + PS-LD pool -> CO2 + PE-LD pool in the mitochondria. Phosphatidylserine Decarboxylase (EC 4.1.1.65), encoded by PISD. PMID 15052331, 9370338.
- PE-LD pool + 3 SAM -> 3 H+ + 3 SAH + PC-LD pool in the mitochondria. Phosphatidylethanolamine N-Methyltransferase (EC 2.1.1.17), encoded by PEMT. PMID 9989271.
- H2O + PC-LD pool -> choline + H+ + phosphatidate-LD-TAG pool in the mitochondria. Choline Phosphatase (EC 3.1.4.4), encoded by PLD1. PMID 11481335, 8530346.
- alkyl-glycerone-3-phosphate + H+ + NADPH -> NADP+ + 1-Alkyl-Sn-Glycerol 3-Phosphate in the cytosol. Alcohol Dehydrogenase (NADP+) (EC 1.1.1.2), encoded by AKR1A1. PMID 3615425.
- H2O + 1-Arachidonoyl-Sn-Glycero-3-Phosphoethanolamine -> H+ + phosphatidate-LD-TAG pool + O-Arachidonoyl Ethanolamine in the extracellular. Formation of O-Arachidonoyl Ethanolamine (EC 3.1.2.2), encoded by PLD1 or PLD2. PMID 19126434.
- H2O + 1-Didecanoylglycerophosphoethanolamine (C12:0 Pe) -> phosphatidate-LD-TAG pool + C12:0-Ethanolamide, Didecanoyl Ethanolamide in the extracellular. Formation of C12:0-Ethanolamide, encoded by PLD1 or PLD2. PMID 19126434.
- H2O + 1-Dihomo-Linolenoylglycerophosphoethanolamine (20:3, Delta 8, 11, 14) -> phosphatidate-LD-TAG pool + Dihomo-Gamma-Linolenoyl Ethanolamide in the extracellular. Formation of Dihomo-Gamma-Linolenoyl Ethanolamide, encoded by PLD1 or PLD2. PMID 19126434.
- H2O + 1-Docosahexenoylglyceroethanolamine (Delta 4, 7, 10, 13, 16, 19), Lpe (22:6) -> phosphatidate-LD-TAG pool + Docosahexaenoyl Ethanolamide in the extracellular. Formation of Docosahexaenoyl Ethanolamide, encoded by PLD1 or PLD2. PMID 19126434.
- H2O + 1-Docosatetraenoyglycerophosphoethanolamine (22:4, Delta 7, 10, 13, 16) -> phosphatidate-LD-TAG pool + Docosatetraenoyl Ethanolamide (22:4, Delta 7, 10, 13, 16) in the extracellular. Formation of Docosatetraenoyl Ethanolamide (22:4, Delta 7, 10, 13, 16), encoded by PLD1 or PLD2. PMID 19126434.
- H2O + 1-Pentadecanoylglycerophosphoethanolamine (C15:0 Pe) -> phosphatidate-LD-TAG pool + Heptadecanoyl Thanolamide (C17:0) in the extracellular. Formation of Heptadecanoyl Thanolamide (C17:0), encoded by PLD1 or PLD2. PMID 19126434.
- H2O + 1-Hexadecenoylglycerophosphoethanolamine (C16:1 Pe, Delta 9) -> phosphatidate-LD-TAG pool + Hexadecenoyl Ethanolamide, C16:1-Ethanolamide (Delta 9) in the extracellular. Formation of C16:1-Ethanolamide, encoded by PLD1 or PLD2. PMID 19126434.
- H2O + 1-Oleoylglycerophosphoethanolamine (Delta 9) -> phosphatidate-LD-TAG pool + Oleoyl Ethanolamide in the extracellular. Formation of Oleoyl Ethanolamide, encoded by PLD1 or PLD2. PMID 19126434.
- H2O + 1-Linoleoylglycerophosphoethanolamine (Delta 9,12) -> phosphatidate-LD-TAG pool + Linoleoyl Ethanolamide in the extracellular. Formation of Linoleoyl Ethanolamide, encoded by PLD1 or PLD2. PMID 19126434.
- H2O + 1-Pentadecanoylglycerophosphoethanolamine (C15:0 Pe) -> phosphatidate-LD-TAG pool + Pentadecanoyl Thanolamide (C15:0) in the extracellular. Formation of Pentadecanoyl Thanolamide (C15:0), encoded by PLD1 or PLD2. PMID 19126434.
- H2O + 1-Palmitoylglycerophosphoethanolamine -> phosphatidate-LD-TAG pool + Palmitoylethanolamide in the extracellular. Formation of Palmitoylethanolamide, encoded by PLD1 or PLD2. PMID 19126434.
- H2O + 1-Stearoylglycerophosphoethanolamine -> phosphatidate-LD-TAG pool + Stearoyl Ethanolamide in the extracellular. Formation of Stearoyl Ethanolamide, encoded by PLD1 or PLD2. PMID 19126434.
- H2O + 1-Didecanoylglycerophosphoethanolamine (C12:0 Pe) -> phosphatidate-LD-TAG pool + C14:0-Ethanolamide, Tetradecanoyl Ethanolamide in the extracellular. Formation of C14:0-Ethanolamide, encoded by PLD1 or PLD2. PMID 19126434.
- H2O + 1-Tridecanoylglycerophosphoethanolamine (C13:0 Pe) -> phosphatidate-LD-TAG pool + Tridecanoyl Thanolamide (C13:0) in the extracellular. Formation of C13:0-Ethanolamide, encoded by PLD1 or PLD2. PMID 19126434.
- 2-acetyl-1-alkyl-sn-glycero-3-phosphocholine + H2O -> 1-organyl-2-lyso-sn-glycero-3-phosphocholine + acetate + H+ in the cytosol. HMR_7611 (EC 3.1.1.47), encoded by PAFAH1B1 or PAFAH1B3 or PAFAH2 or PAFAH1B2.
- 1-organyl-2-lyso-sn-glycero-3-phosphocholine + acetyl-CoA -> 2-acetyl-1-alkyl-sn-glycero-3-phosphocholine + CoA in the cytosol. HMR_7613 (EC 2.3.1.67), encoded by LPCAT2 or LPCAT1.
- 2-acetyl-1-alkyl-sn-glycero-3-phosphocholine + H2O -> 1-alkyl-2-lysoglycerol-3-phosphocholine + acetate + H+ in the cytosol. HMR_8518 (EC 3.1.1.47), encoded by PAFAH1B1 or PAFAH1B3 or PAFAH2 or PAFAH1B2.
- 1-alkyl-2-lysoglycerol-3-phosphocholine + acetyl-CoA -> 2-acetyl-1-alkyl-sn-glycero-3-phosphocholine + CoA in the cytosol. HMR_8521, encoded by LPCAT2 or LPCAT1 or LPCAT4.